One subsystem of reference_database_900 (csiro/PLUM), a genome-scale metabolic model of Pseudomonas aeruginosa PAO1: 4 reactions.
The model file names no subsystems; reactions are grouped by the subsystem or pathway that their identifiers have in BiGG, VMH, KEGG or MetaCyc, so a group may be only a fragment of its pathway.

- (2E,7Z)-decadienoyl-CoA + H2O => 3-hydroxy-(7Z)-decenoyl-CoA in the peroxisome. Enoyl-CoA hydratase (10:2(2E,7Z)), no gene assigned.
- (2E,6Z,9Z,12Z,15Z)-octadecapentaenoyl-CoA + H2O => 3-hydroxy-(6Z,9Z,12Z,15Z)-octadecatetraenoyl-CoA in the peroxisome. Enoyl-CoA hydratase (18:5(2E,6Z,9Z,12Z,15Z)), no gene assigned.
- 3-hydroxytetracosanoyl-CoA + NAD+ => 3-oxo-tetracosanoyl-CoA + H+ + NADH in the peroxisome. 3-hydroxacyl-CoA dehydrogenase (24:0), no gene assigned.
- 3-oxo-(7Z,10Z)-hexadecadienoyl-CoA + CoA => (5Z,8Z)-tetradecadienoyl-CoA + Acetyl-CoA in the peroxisome. Beta-ketoacyl CoA thiolase (16:2 3-oxo-(7Z,10Z)), no gene assigned.

Subsystem: Fatty acid degradation, mitochondria